One subsystem of S1SBMLmodel (Benjamin-Reyes-S/MitoCore-curation-workflow), a genome-scale metabolic model of Homo sapiens: 8 reactions and 4 genes.

1. BDHm (R)-3-Hydroxybutanoate + NAD+ --> Acetoacetate + NADH + H+, EC 1.1.1.30
   NAD [mitochondrion] + (R)-3-Hydroxybutanoate [mitochondrion] + 0.185583 prot_pool pseudometabolite for unmeasured proteins [autoPACMEN] => H [mitochondrion] + NADH [mitochondrion] + Acetoacetate [mitochondrion] + arm reaction metabolite for splitting of BDHm forward [sMOMENT]
   Genes: BDH2
   KEGG R01361; MetaNetX MNXR96232

2. BDHm (R)-3-Hydroxybutanoate + NAD+ --> Acetoacetate + NADH + H+, EC 1.1.1.30
   H [mitochondrion] + NADH [mitochondrion] + Acetoacetate [mitochondrion] + 7.64032e-05 prot_pool pseudometabolite for unmeasured proteins [autoPACMEN] => NAD [mitochondrion] + (R)-3-Hydroxybutanoate [mitochondrion] + arm reaction metabolite for splitting of BDHm [sMOMENT]
   Genes: BDH2
   KEGG R01361; MetaNetX MNXR96232

3. BDHm (R)-3-Hydroxybutanoate + NAD+ --> Acetoacetate + NADH + H+, EC 1.1.1.30
   NAD [mitochondrion] + (R)-3-Hydroxybutanoate [mitochondrion] + 0.00694444 Pseudo-metabolite of protein ENSG00000161267 [sMOMENT] + 0.264979 prot_pool pseudometabolite for unmeasured proteins [autoPACMEN] => H [mitochondrion] + NADH [mitochondrion] + Acetoacetate [mitochondrion] + arm reaction metabolite for splitting of BDHm forward [sMOMENT]
   Genes: BDH1
   KEGG R01361; MetaNetX MNXR96232

4. BDHm (R)-3-Hydroxybutanoate + NAD+ --> Acetoacetate + NADH + H+, EC 1.1.1.30
   H [mitochondrion] + NADH [mitochondrion] + Acetoacetate [mitochondrion] + 2.85897e-06 Pseudo-metabolite of protein ENSG00000161267 [sMOMENT] + 0.00010909 prot_pool pseudometabolite for unmeasured proteins [autoPACMEN] => NAD [mitochondrion] + (R)-3-Hydroxybutanoate [mitochondrion] + arm reaction metabolite for splitting of BDHm [sMOMENT]
   Genes: BDH1
   KEGG R01361; MetaNetX MNXR96232

5. OCOAT1m Succinyl-CoA + Acetoacetate --> Succinate + Acetoacetyl-CoA, EC 2.8.3.5, 2.8.3.18
   Acetoacetate [mitochondrion] + Succinyl-CoA [mitochondrion] + 0.000421471 prot_pool pseudometabolite for unmeasured proteins [autoPACMEN] => Acetoacetyl-CoA [mitochondrion] + Succinate [mitochondrion] + arm reaction metabolite for splitting of OCOAT1m forward [sMOMENT]
   Genes: OXCT2
   KEGG R00410; MetaNetX MNXR188565

6. OCOAT1m Succinyl-CoA + Acetoacetate --> Succinate + Acetoacetyl-CoA, EC 2.8.3.5, 2.8.3.18
   Acetoacetyl-CoA [mitochondrion] + Succinate [mitochondrion] + 0.000239915 prot_pool pseudometabolite for unmeasured proteins [autoPACMEN] => Acetoacetate [mitochondrion] + Succinyl-CoA [mitochondrion] + arm reaction metabolite for splitting of OCOAT1m [sMOMENT]
   Genes: OXCT2
   KEGG R00410; MetaNetX MNXR188565

7. OCOAT1m Succinyl-CoA + Acetoacetate --> Succinate + Acetoacetyl-CoA, EC 2.8.3.5, 2.8.3.18
   Acetoacetate [mitochondrion] + Succinyl-CoA [mitochondrion] + 7.50751e-06 Pseudo-metabolite of protein ENSG00000083720 [sMOMENT] + 0.000421607 prot_pool pseudometabolite for unmeasured proteins [autoPACMEN] => Acetoacetyl-CoA [mitochondrion] + Succinate [mitochondrion] + arm reaction metabolite for splitting of OCOAT1m forward [sMOMENT]
   Genes: OXCT1
   KEGG R00410; MetaNetX MNXR188565

8. OCOAT1m Succinyl-CoA + Acetoacetate --> Succinate + Acetoacetyl-CoA, EC 2.8.3.5, 2.8.3.18
   Acetoacetyl-CoA [mitochondrion] + Succinate [mitochondrion] + 4.2735e-06 Pseudo-metabolite of protein ENSG00000083720 [sMOMENT] + 0.000239991 prot_pool pseudometabolite for unmeasured proteins [autoPACMEN] => Acetoacetate [mitochondrion] + Succinyl-CoA [mitochondrion] + arm reaction metabolite for splitting of OCOAT1m [sMOMENT]
   Genes: OXCT1
   KEGG R00410; MetaNetX MNXR188565

Genes: BDH2, BDH1, OXCT2, OXCT1

Subsystem: Ketone bodies - degradation